Phospholipid Biosynthesis CL(14:0/16:0/14:0/18:1(9Z)) (SMP0655693)

Organism: Kingella oralis ATCC 51147
Category: Metabolite Pathway / Metabolic
Propagated by homology from SMP0001049

Description
Phospholipids are membrane components in E. coli. The major phospholipids of E. coli are phosphatidylethanolamine, phosphatidylglycerol, and cardiolipin. All phospholipids contain sn-glycerol-3-phosphate esterified with fatty acids at the sn-1 and sn-2 positions. The reaction starts from a glycerone phosphate (dihydroxyacetone phosphate) produced in glycolysis. The glycerone phosphate is transformed into an sn-glycerol 3-phosphate (glycerol 3 phosphate) by NADPH-driven glycerol-3-phosphate dehydrogenase. sn-Glycerol 3-phosphate is transformed to a 1-acyl-sn-glycerol 3-phosphate (lysophosphatidic acid). This can be achieved by an sn-glycerol-3-phosphate acyltransferase that interacts either with a long-chain acyl-CoA or with an acyl-[acp]. The 1-acyl-sn-glycerol 3-phosphate is transformed into a 1,2-diacyl-sn-glycerol 3-phosphate (phosphatidic acid) through a 1-acylglycerol-3-phosphate O-acyltransferase. This compound is then converted into a CPD-diacylglycerol through a CTP phosphatidate cytididyltransferase. CPD-diacylglycerol can be transformed either into an L-1-phosphatidylserine or an L-1-phosphatidylglycerol-phosphate through a phosphatidylserine synthase or a phosphatidylglycerophosphate synthase, respectively. The L-1-phosphatidylserine transforms into L-1-phosphatidylethanolamine through a phosphatidylserine decarboxylase. On the other hand, L-1-phosphatidylglycerol-phosphate gets transformed into an L-1-phosphatidyl-glycerol through a phosphatidylglycerophosphatase. These 2 products combine to produce a cardiolipin and an ethanolamine. The L-1 phosphatidyl-glycerol can also interact with cardiolipin synthase resulting in a glycerol and a cardiolipin.